1316408.3 (emmamglass/PATHGENN): Riboflavin metabolism
Organism: Streptococcus sp. HSISM1
5 reactions and 12 genes.
The model file names no subsystems; reactions are grouped by the subsystem or pathway that their identifiers have in BiGG, VMH, KEGG or MetaCyc, so a group may be only a fragment of its pathway.
Gene identifiers with a prefix, such as vig:BKP57_17365, appear to be sequence matches in KEGG and can belong to other species.

1. 5-amino-6-(5-phosphoribitylamino)uracil phosphatase (rxn31834_c), EC 3.1.3.-, 3.1.3.104
   5-Amino-6--5-phosphoribitylaminouracil + H2O -> 4--1-D-Ribitylamino-5-aminouracil + Phosphate  (cytosol)
   Genes: vig:BKP57_17365 or ssah:HSISS4_00894 or hmn:HM131_02740 or aqt:FN924_03420 or scp:HMPREF0833_11961 or lao:AOX59_18145 or erm:EYR00_04730 or jpo:G7058_09715

2. GTP 7,8-8,9-dihydrolase (diphosphate-forming) (rxn32287_c), EC 3.5.4.25
   3 H2O + GTP -> 2,5-Diamino-6-(5'-phosphoribosylamino)-4-pyrimidineone + PPi + Formate + 3 H+  (cytosol)
   Genes: mmaa:FR932_13845

3. ATP:riboflavin 5'-phosphotransferase (rxn32424_c), EC 2.7.1.26
   Riboflavin + ATP <-> ADP + FMN  (cytosol)
   Genes: sbr:SY1_23010 or scp:HMPREF0833_10262 or clo:HMPREF0868_0253

4. ATP:FMN adenylyltransferase (rxn33129_c), EC 2.7.7.2
   ATP + FMN -> FAD + PPi  (cytosol)
   Genes: sbr:SY1_23010 or scp:HMPREF0833_10262 or clo:HMPREF0868_0253

5. Fmn Hydrolase (rxn38689_c), EC 3.1.3.-, 3.1.3.102, 3.1.3.2
   H2O + FMN -> Phosphate + H+ + Riboflavin  (cytosol)
   Genes: ssah:HSISS4_00894 or erm:EYR00_04730 or jpo:G7058_09715